One subsystem of AGORA2 Pseudomonas aeruginosa NCMG1179, a genome-scale metabolic model of Pseudomonas aeruginosa NCMG1179, version 2.01: 5 reactions and 10 genes.
Reactions are grouped by the subsystem they have in other AGORA2 strains.

1. Propanoate:CoA ligase (AMP-forming) irreversible
   ATP + H+ + Propionate → Propinol adenylate + Diphosphate  (cytoplasm)
   Genes: NCGM1179_RS28980 or WP_003110260.1 or WP_003161366.1 or NCGM1179_RS05980

2. Propinol Adenylate:Coa Ligase (AMP-Forming) Ec:6.2.1.17 Ec:6.2.1.1
   Propinol adenylate + CoA ⇌ AMP + H+ + Propanoyl-CoA  (cytoplasm)
   Genes: WP_003161366.1 or NCGM1179_RS05980 or WP_003110260.1 or NCGM1179_RS28980

3. ATP:(R)-Glycerate 3-Phosphotransferase Ec:2.7.1.31
   ATP + D-glycerate → 3-Phospho-D-glycerate + ADP + H+  (cytoplasm)
   Genes: NCGM1179_RS09805 or NCGM1179_RS07560 or WP_003159742.1 or NCGM1179_RS24910

4. Isocitrate:NADP+ Oxidoreductase (Decarboxylating) Ec:1.1.1.42
   Isocitrate + NADP+ ⇌ oxalatosuccinate(3-) + H+ + NADPH  (cytoplasm)
   Genes: NCGM1179_RS15770 or NCGM1179_RS15765

5. Oxalosuccinate:NADP+ Oxidoreductase (Decarboxylating) Ec:1.1.1.42
   oxalatosuccinate(3-) + H+ → 2-Oxoglutarate + CO2  (cytoplasm)
   Genes: NCGM1179_RS15770 or NCGM1179_RS15765

Subsystem: Unassigned